Pathway: Sulfur relay system - Burkholderia multivorans ATCC 17616 (JGI)
KEGG pathway bmu04122
Organism: Burkholderia multivorans ATCC 17616 (JGI) (Prokaryotes > Bacteria > Betaproteobacteria > Burkholderia)
Genes are placed on KEGG's reference pathway by orthology. The organism may not use every step.
Class: Genetic Information Processing > Folding, sorting and degradation

Ubiquitin and ubiquitin-like proteins (Ubls) are signalling messengers that control many cellular functions, such as cell proliferation, apoptosis, and DNA repair. It is suggested that Ub-protein modification evolved from prokaryotic sulfurtransfer systems. Molybdenum cofactor (Moco) and thiamin are sulfur-containing cofactors whose biosynthesis includes a key sulfur transfer step that uses unique sulfur carrier proteins, MoaD and ThiS. Ubiquitin, MoaD, and ThiS are all structurally related proteins whose C-termini are activated through adenylation by homologous E1-like enzymes. s2T biosynthesis may share similar chemistry with Moco and thiamin synthesis. In Saccharomyces cerevisiae, Urm1 and Uba4 function as part of a ubl protein conjugation system, though they have sequence homology to bacterial sulfur-transfer enzymes and the ability to function in sulfur transfer.

## Interactions and regulation (reference wiring, genes placed by orthology)
Key: -> activation, -| inhibition, => induced expression, =| repressed expression, --- binding, -+- dissociation, ..> indirect effect, -/- lost interaction, ... state change.
Bmul_1144 [iscS]/Bmul_5190 [iscS] -> Bmul_4824 [TST]
Bmul_1144 [iscS]/Bmul_5190 [iscS] -> Bmul_1881 [tusA]
Bmul_1422 [moaD]/Bmul_5395 [moaD]/Bmul_3490 [moaD] --- Bmul_0444 [moeB]
Bmul_1422 [moaD]/Bmul_5395 [moaD]/Bmul_3490 [moaD] -> Bmul_1423 [MOCS2B]/Bmul_5396 [MOCS2B]
Bmul_1144 [iscS]/Bmul_5190 [iscS] -> Bmul_0444 [moeB]

## Genes
Bmul_1144: cysteine desulfurase IscS [K04487; EC 2.8.1.7]
Bmul_5190: aminotransferase class V [K04487; EC 2.8.1.7]
Bmul_4824: Rhodanese domain protein [K01011; EC 2.8.1.1, 2.8.1.2]
Bmul_1881: SirA family protein [K04085; EC 2.8.1.-]
Bmul_2686: tRNA (5-methylaminomethyl-2-thiouridylate)-methyltransferase [K00566; EC 2.8.1.13]
Bmul_1423: molybdopterin biosynthesis MoaE protein [K03635; EC 2.8.1.12]
Bmul_5396: molybdopterin biosynthesis MoaE protein [K03635; EC 2.8.1.12]
Bmul_2194: molybdenum cofactor biosynthesis protein A [K03639; EC 4.1.99.22]
Bmul_5397: molybdenum cofactor biosynthesis protein A [K03639; EC 4.1.99.22]
Bmul_1422: molybdopterin converting factor, subunit 1 [K03636]
Bmul_5395: molybdopterin converting factor, subunit 1 [K03636]
Bmul_3490: thiamineS protein [K03636]
Bmul_0444: UBA/THIF-type NAD/FAD binding protein [K21029; EC 2.7.7.80]
Bmul_0660: molybdenum cofactor biosynthesis protein C [K03637; EC 4.6.1.17]
Bmul_2224: molybdenum cofactor synthesis domain protein [K03831; EC 2.7.7.75]
Bmul_0314: thiamine biosynthesis protein ThiS [K03154]
